One subsystem of Nostoc-punctiforme (paromita98/RECONSTRUCTION-OF-GENOME-SCALE-METABOLIC-MODEL), a genome-scale metabolic model of Nostoc punctiforme: 6 reactions and 1 gene.

reaction | equation | compartment | EC | gene rule | PMID
4-Coumarate:CoA ligase (AMP-forming) | ATP + CoA + 4-Coumarate => PPi + H+ + AMP + 4-Coumaroyl-CoA | cytosol | 6.2.1.12 | - | -
Caffeate:CoA ligase (AMP-forming) | ATP + CoA + Caffeate => PPi + H+ + AMP + Caffeoyl-CoA | cytosol | 6.2.1.12 | - | -
Ferulate:CoA ligase (AMP-forming) | ATP + CoA + Ferulate => PPi + H+ + AMP + Feruloyl-CoA | cytosol | 6.2.1.34 | NC_010628_1_2510870_2509419 | -
Sinapate:CoA ligase (AMP-forming) | ATP + CoA + Sinapate => PPi + H+ + AMP + Sinapoyl-CoA | cytosol | 6.2.1.12 | - | -
trans-Cinnamate:CoA ligase (AMP-forming) | ATP + CoA + (E)-Cinnamate => PPi + H+ + AMP + Cinnamoyl-CoA | cytosol | 6.2.1.12 | - | -
4-coumarate:CoA ligase (AMP-forming) | ATP + CoA + 5-Hydroxyferulate => PPi + AMP + 5-Hydroxyferuloyl-CoA | cytosol | 6.2.1.12 | - | -

Subsystem: caffeoylglucarate biosynthesis